Pathway: Metabolic pathways - Vibrio parahaemolyticus O1:Kuk FDA_R31 (part 4 of 9)
KEGG pathway vpf01100
Organism: Vibrio parahaemolyticus O1:Kuk FDA_R31 (Prokaryotes > Bacteria > other Gammaproteobacteria > Vibrio)
The steps and any description are KEGG's general ones. This genome's genes are matched to them by orthology.

Biotin biosynthesis, pimeloyl-ACP/CoA => biotin (module M00123, complete in this genome):
2. New starting compound: Pimeloyl-CoA <=> 8-Amino-7-oxononanoate. Pimeloyl-CoA + L-Alanine <=> 8-Amino-7-oxononanoate + CoA + CO2 (R03210, EC 2.3.1.47). Catalysed by 8-amino-7-oxononanoate synthase: M634_07495.
3. 8-Amino-7-oxononanoate <=> 7,8-Diaminononanoate. S-Adenosyl-L-methionine + 8-Amino-7-oxononanoate <=> S-Adenosyl-4-methylthio-2-oxobutanoate + 7,8-Diaminononanoate (R03231, EC 2.6.1.62). Catalysed by adenosylmethionine---8-amino-7-oxononanoate aminotransferase: M634_07485.
4. 7,8-Diaminononanoate <=> Dethiobiotin. ATP + 7,8-Diaminononanoate + CO2 <=> ADP + Orthophosphate + Dethiobiotin (R03182, EC 6.3.3.3). Catalysed by dethiobiotin synthetase: M634_07505.
5. Dethiobiotin <=> Biotin. Dethiobiotin + Sulfur donor + 2 S-Adenosyl-L-methionine + 2 e- + 2 H+ <=> Biotin + 2 L-Methionine + 2 5'-Deoxyadenosine (R01078, EC 2.8.1.6). Catalysed by biotin synthase: M634_07490.

Molybdenum cofactor biosynthesis, GTP => molybdenum cofactor (module M00880, complete in this genome):
1. GTP <=> (8S)-3',8-Cyclo-7,8-dihydroguanosine 5'-triphosphate. GTP + S-Adenosyl-L-methionine + Reduced acceptor <=> (8S)-3',8-Cyclo-7,8-dihydroguanosine 5'-triphosphate + 5'-Deoxyadenosine + L-Methionine + Acceptor (R09394, EC 4.1.99.22). Catalysed by GTP 3',8-cyclase: M634_12675.
2. (8S)-3',8-Cyclo-7,8-dihydroguanosine 5'-triphosphate <=> Precursor Z. (8S)-3',8-Cyclo-7,8-dihydroguanosine 5'-triphosphate + H2O <=> Precursor Z + Diphosphate (R11372, EC 4.6.1.17). Catalysed by cyclic pyranopterin monophosphate synthase: moaC (M634_12665).
3. Precursor Z <=> Molybdopterin. Precursor Z + 2 Thiocarboxy-[sulfur-carrier protein] <=> Molybdopterin + 2 Sulfur-carrier protein (R09395, EC 2.8.1.12). Catalysed by molybdopterin synthase catalytic subunit: moaE (M634_12655).
4. Molybdopterin <=> Adenylated molybdopterin. ATP + Molybdopterin <=> Diphosphate + Adenylated molybdopterin (R09726, EC 2.7.7.75). Catalysed by molybdopterin adenylyltransferase: M634_12670.
5. Adenylated molybdopterin <=> Molybdoenzyme molybdenum cofactor. Adenylated molybdopterin + Molybdate <=> Molybdoenzyme molybdenum cofactor + AMP + H2O (R09735, EC 2.10.1.1). Catalysed by molybdopterin molybdotransferase: M634_09855, M634_20710.

Adenine ribonucleotide biosynthesis, IMP => ADP,ATP (module M00049, complete in this genome):
1. IMP <=> N6-(1,2-Dicarboxyethyl)-AMP. GTP + IMP + L-Aspartate <=> GDP + Orthophosphate + N6-(1,2-Dicarboxyethyl)-AMP (R01135, EC 6.3.4.4). Catalysed by adenylosuccinate synthase: M634_00510, M634_20010.
2. N6-(1,2-Dicarboxyethyl)-AMP <=> AMP. N6-(1,2-Dicarboxyethyl)-AMP <=> Fumarate + AMP (R01083, EC 4.3.2.2). Catalysed by adenylosuccinate lyase: M634_07560.
3. AMP <=> ADP. ATP + AMP <=> 2 ADP (R00127, EC 2.7.4.3). Catalysed by adenylate kinase: adk (M634_06125).
4. ADP <=> ATP. ATP + NDP <=> ADP + Nucleoside triphosphate (R00331, EC 2.7.4.6). Catalysed by nucleoside-diphosphate kinase: ndk.

C1-unit interconversion, prokaryotes (module M00140, complete in this genome):
1. Tetrahydrofolate <=> 5,10-Methylenetetrahydrofolate. 5,10-Methylenetetrahydrofolate + Glycine + H2O <=> Tetrahydrofolate + L-Serine (R00945, EC 2.1.2.1). Catalysed by glycine hydroxymethyltransferase: glyA (M634_05485), M634_21985.
2. 5,10-Methylenetetrahydrofolate <=> 5,10-Methenyltetrahydrofolate. 5,10-Methylenetetrahydrofolate + NADP+ <=> 5,10-Methenyltetrahydrofolate + NADPH (R01220, EC 1.5.1.5). Catalysed by methylenetetrahydrofolate dehydrogenase (NADP+) / methenyltetrahydrofolate cyclohydrolase: M634_06400.
3. 5,10-Methenyltetrahydrofolate <=> 10-Formyltetrahydrofolate. 5,10-Methenyltetrahydrofolate + H2O <=> 10-Formyltetrahydrofolate + H+ (R01655, EC 3.5.4.9). Catalysed by methylenetetrahydrofolate dehydrogenase (NADP+) / methenyltetrahydrofolate cyclohydrolase: M634_06400.
4. 10-Formyltetrahydrofolate <=> Tetrahydrofolate. Tetrahydrofolate + Formate + ATP <=> ADP + Orthophosphate + 10-Formyltetrahydrofolate (R00943, EC 6.3.4.3). Catalysed by formate--tetrahydrofolate ligase: M634_22135.

Histidine degradation, histidine => N-formiminoglutamate => glutamate (module M00045, complete in this genome):
1. L-Histidine <=> Urocanate. L-Histidine <=> Urocanate + Ammonia (R01168, EC 4.3.1.3). Catalysed by histidine ammonia-lyase: M634_06455, M634_08275.
2. Urocanate <=> 4-Imidazolone-5-propanoate. 4-Imidazolone-5-propanoate <=> Urocanate + H2O (R02914, EC 4.2.1.49). Catalysed by urocanate hydratase: M634_08280.
3. 4-Imidazolone-5-propanoate <=> N-Formimino-L-glutamate. 4-Imidazolone-5-propanoate + H2O <=> N-Formimino-L-glutamate (R02288, EC 3.5.2.7). Catalysed by imidazolonepropionase: M634_08290.
4. N-Formimino-L-glutamate <=> N-Formyl-L-glutamate. Reaction R02286. No gene is listed for this step.
5. N-Formyl-L-glutamate <=> L-Glutamate. Reaction R00525. No gene is listed for this step.
* Alternative to steps 4-5: N-Formimino-L-glutamate <=> L-Glutamate. N-Formimino-L-glutamate + H2O <=> L-Glutamate + Formamide (R02285, EC 3.5.3.8). Catalysed by formiminoglutamase: M634_08285.

Assimilatory sulfate reduction, sulfate => H2S (module M00176, complete in this genome):
1. Sulfate <=> Adenylyl sulfate. ATP + Sulfate <=> Diphosphate + Adenylyl sulfate (R00529, EC 2.7.7.4). Catalysed by sulfate adenylyltransferase subunit 1: cysN (M634_03460); sulfate adenylyltransferase subunit 2: M634_03455.
2. Adenylyl sulfate <=> 3'-Phosphoadenylyl sulfate. ATP + Adenylyl sulfate <=> ADP + 3'-Phosphoadenylyl sulfate (R00509, EC 2.7.1.25). Catalysed by adenylylsulfate kinase: M634_03470.
3. 3'-Phosphoadenylyl sulfate <=> Sulfite. Thioredoxin + 3'-Phosphoadenylyl sulfate <=> Thioredoxin disulfide + Sulfite + Adenosine 3',5'-bisphosphate (R02021, EC 1.8.4.8). Catalysed by phosphoadenosine phosphosulfate reductase: M634_00085.
4. Sulfite <=> Hydrogen sulfide. Hydrogen sulfide + 3 NADP+ + 3 H2O <=> Sulfite + 3 NADPH + 3 H+ (R00858, EC 1.8.1.2). Catalysed by sulfite reductase (NADPH) flavoprotein alpha-component: cysJ (M634_00095); sulfite reductase (NADPH) hemoprotein beta-component: M634_00090.

Glycine cleavage system (module M00621, complete in this genome):
1. Glycine + Lipoylprotein <=> [Protein]-S8-aminomethyldihydrolipoyllysine + CO2 (R03425, EC 1.4.4.2). Catalysed by glycine cleavage system P protein (glycine dehydrogenase): M634_21975.
2. [Protein]-S8-aminomethyldihydrolipoyllysine + Tetrahydrofolate <=> Dihydrolipoylprotein + 5,10-Methylenetetrahydrofolate + Ammonia (R04125, EC 2.1.2.10). Catalysed by glycine cleavage system T protein (aminomethyltransferase): gcvT (M634_21995).
3. Dihydrolipoylprotein <=> Lipoylprotein. Dihydrolipoylprotein + NAD+ <=> Lipoylprotein + NADH + H+ (R03815, EC 1.8.1.4). Catalysed by dihydrolipoyl dehydrogenase: M634_14960.
4. From the substrate of step 2: Glycine + Tetrahydrofolate <=> Ammonia + 5,10-Methylenetetrahydrofolate. Glycine + Tetrahydrofolate + NAD+ <=> 5,10-Methylenetetrahydrofolate + Ammonia + CO2 + NADH + H+ (R01221, EC 1.4.1.27). Catalysed by glycine cleavage system P protein (glycine dehydrogenase): M634_21975; dihydrolipoyl dehydrogenase: M634_14960; glycine cleavage system T protein (aminomethyltransferase): gcvT; glycine cleavage system H protein: M634_21980.

Galactose degradation, Leloir pathway, galactose => alpha-D-glucose-1P (module M00632, complete in this genome):
1. D-Galactose <=> alpha-D-Galactose (R10619, EC 5.1.3.3). Catalysed by aldose 1-epimerase: galM (M634_14370).
2. alpha-D-Galactose <=> alpha-D-Galactose 1-phosphate. ATP + alpha-D-Galactose <=> ADP + alpha-D-Galactose 1-phosphate (R01092, EC 2.7.1.6). Catalysed by galactokinase: M634_14375.
3. alpha-D-Galactose 1-phosphate + UDP-glucose <=> UDP-alpha-D-galactose + D-Glucose 1-phosphate. UDP-glucose + alpha-D-Galactose 1-phosphate <=> D-Glucose 1-phosphate + UDP-alpha-D-galactose (R00955, EC 2.7.7.12). Catalysed by UDPglucose--hexose-1-phosphate uridylyltransferase: M634_14380.
4. UDP-alpha-D-galactose <=> UDP-glucose. UDP-glucose <=> UDP-alpha-D-galactose (R00291, EC 5.1.3.2). Catalysed by UDP-glucose 4-epimerase: M634_14385, M634_22375.

Dissimilatory nitrate reduction, nitrate => ammonia (module M00530, complete in this genome):
1. Nitrate <=> Nitrite. Nitrite + Acceptor + H2O <=> Nitrate + Reduced acceptor (R00798, EC 1.7.99.-). Catalysed by nitrate reductase (cytochrome): M634_20560; nitrate reductase (cytochrome), electron transfer subunit: M634_20555. Alternatively: 2 Ferrocytochrome + Nitrate <=> 2 Ferricytochrome + Nitrite + H2O (R03071, EC 1.9.6.1). Catalysed by nitrate reductase (cytochrome): M634_20560.
2. Nitrite <=> Ammonia. Ammonia + 3 NAD+ + 2 H2O <=> Nitrite + 3 NADH + 3 H+ (R00787, EC 1.7.1.15). Catalysed by nitrite reductase (NADH) large subunit: M634_22840; nitrite reductase (NADH) small subunit: nirD (M634_22835). Alternatively: Ammonia + 2 H2O + 6 Ferricytochrome c <=> Nitrite + 6 Ferrocytochrome c + 6 H+ (R05712, EC 1.7.2.2). Catalysed by nitrite reductase (cytochrome c-552): nrfA (M634_11855).

Leucine biosynthesis, 2-oxoisovalerate => 2-oxoisocaproate (module M00432, complete in this genome):
1. 3-Methyl-2-oxobutanoic acid + Acetyl-CoA <=> alpha-Isopropylmalate. alpha-Isopropylmalate + CoA <=> Acetyl-CoA + 3-Methyl-2-oxobutanoic acid + H2O (R01213, EC 2.3.3.13). Catalysed by 2-isopropylmalate synthase: M634_03705.
2. alpha-Isopropylmalate => (2R,3S)-3-Isopropylmalate. alpha-Isopropylmalate <=> 2-Isopropylmaleate + H2O (R03968, EC 4.2.1.33). Catalysed by 3-isopropylmalate/(R)-2-methylmalate dehydratase large subunit: M634_03695; 3-isopropylmalate/(R)-2-methylmalate dehydratase small subunit: leuD (M634_03690). Then: (2R,3S)-3-Isopropylmalate <=> 2-Isopropylmaleate + H2O (R04001, EC 4.2.1.33). Catalysed by 3-isopropylmalate/(R)-2-methylmalate dehydratase large subunit: M634_03695; 3-isopropylmalate/(R)-2-methylmalate dehydratase small subunit: leuD.
3. (2R,3S)-3-Isopropylmalate <=> 4-Methyl-2-oxopentanoate. (2R,3S)-3-Isopropylmalate + NAD+ <=> (2S)-2-Isopropyl-3-oxosuccinate + NADH + H+ (R04426, EC 1.1.1.85). Catalysed by 3-isopropylmalate dehydrogenase: M634_03700. Then: 4-Methyl-2-oxopentanoate + CO2 <=> (2S)-2-Isopropyl-3-oxosuccinate (R01652). Non-enzymatic.

Fatty acid biosynthesis, initiation (module M00082, complete in this genome):
1. Acetyl-CoA <=> Malonyl-CoA. ATP + Acetyl-CoA + HCO3- <=> ADP + Orthophosphate + Malonyl-CoA (R00742, EC 6.4.1.2). Catalysed by acetyl-CoA carboxylase, biotin carboxylase subunit: M634_00915; acetyl-CoA carboxylase carboxyl transferase subunit alpha: M634_13905; acetyl-CoA carboxylase carboxyl transferase subunit beta: M634_13345, M634_21920; acetyl-CoA carboxylase biotin carboxyl carrier protein: M634_00910.
2. Malonyl-CoA <=> Malonyl-[acyl-carrier protein]. Malonyl-CoA + Acyl-carrier protein <=> CoA + Malonyl-[acyl-carrier protein] (R01626, EC 2.3.1.39). Catalysed by [acyl-carrier-protein] S-malonyltransferase: M634_12475.
3. From the substrate of step 1: Acetyl-CoA <=> Acetyl-[acyl-carrier protein]. Reaction R01624. No gene is listed for this step.
4. Acetyl-[acyl-carrier protein] + Malonyl-[acyl-carrier protein] <=> Acetoacetyl-[acp]. Reaction R04355 (M634_06430, M634_13370, M634_06415, M634_12460), as in step 1 of module M00083.
* Alternative to steps 3-4: Acetyl-CoA + Malonyl-[acyl-carrier protein] <=> Acetoacetyl-[acp]. Acetyl-CoA + Malonyl-[acyl-carrier protein] <=> Acetoacetyl-[acp] + CoA + CO2 (R10707, EC 2.3.1.180). Catalysed by 3-oxoacyl-[acyl-carrier-protein] synthase III: M634_12480, M634_22755.

Glycogen biosynthesis, glucose-1P => glycogen/starch (module M00854, complete in this genome):
1. D-Glucose 1-phosphate <=> UDP-glucose. UTP + D-Glucose 1-phosphate <=> Diphosphate + UDP-glucose (R00289, EC 2.7.7.9). Catalysed by UTP--glucose-1-phosphate uridylyltransferase: M634_03185, M634_16090.
2. UDP-glucose <=> Amylose. Reaction R00292. No gene is listed for this step.
3. From the substrate of step 1: D-Glucose 1-phosphate <=> ADP-glucose. ATP + D-Glucose 1-phosphate <=> Diphosphate + ADP-glucose (R00948, EC 2.7.7.27). Catalysed by glucose-1-phosphate adenylyltransferase: glgC (M634_07115), glgC (M634_22130).
4. ADP-glucose <=> Amylose. ADP-glucose + Amylose <=> ADP + Amylose (R02421, EC 2.4.1.21). Catalysed by starch synthase: M634_07120.
5. Amylose <=> Starch (R02110, EC 2.4.1.18). Catalysed by 1,4-alpha-glucan branching enzyme: M634_17550.

Lipoic acid biosynthesis, plants and bacteria, octanoyl-ACP => dihydrolipoyl-E2/H (module M00881, complete in this genome):
1. Octanoyl-[acp] <=> [Lipoyl-carrier protein E2]-N6-octanoyl-L-lysine. Octanoyl-[acp] + Lipoyl-carrier protein E2 <=> [Lipoyl-carrier protein E2]-N6-octanoyl-L-lysine + Acyl-carrier protein (R12427, EC 2.3.1.181). Catalysed by lipoyl(octanoyl) transferase: M634_05495.
2. [Lipoyl-carrier protein E2]-N6-octanoyl-L-lysine <=> Enzyme N6-(dihydrolipoyl)lysine. [Lipoyl-carrier protein E2]-N6-octanoyl-L-lysine + [Fe-S] cluster scaffold protein carrying a [4Fe-4S]2+ cluster + 2 S-Adenosyl-L-methionine + 2 Reduced [2Fe-2S] ferredoxin + 8 H+ <=> Enzyme N6-(dihydrolipoyl)lysine + [Fe-S] cluster scaffold protein + 2 Hydrogen sulfide + 4 Fe2+ + 2 L-Methionine + 2 5'-Deoxyadenosine + 2 Oxidized [2Fe-2S] ferredoxin (R12423, EC 2.8.1.8). Catalysed by lipoyl synthase: M634_05490.
3. From the substrate of step 1: Octanoyl-[acp] <=> [Glycine cleavage system H]-N6-octanoyl-L-lysine. Octanoyl-[acp] + Glycine cleavage system H <=> [Glycine cleavage system H]-N6-octanoyl-L-lysine + Acyl-carrier protein (R12428, EC 2.3.1.181). Catalysed by lipoyl(octanoyl) transferase: M634_05495.
4. [Glycine cleavage system H]-N6-octanoyl-L-lysine <=> Dihydrolipoylprotein. [Glycine cleavage system H]-N6-octanoyl-L-lysine + [Fe-S] cluster scaffold protein carrying a [4Fe-4S]2+ cluster + 2 S-Adenosyl-L-methionine + 2 Reduced [2Fe-2S] ferredoxin + 8 H+ <=> Dihydrolipoylprotein + [Fe-S] cluster scaffold protein + 2 Hydrogen sulfide + 4 Fe2+ + 2 L-Methionine + 2 5'-Deoxyadenosine + 2 Oxidized [2Fe-2S] ferredoxin (R12424, EC 2.8.1.8). Catalysed by lipoyl synthase: M634_05490.

Hydroxyproline degradation, trans-4-hydroxy-L-proline => 2-oxoglutarate (module M00948, complete in this genome):
1. Hydroxyproline <=> cis-4-Hydroxy-D-proline (R03296, EC 5.1.1.8). Catalysed by 4-hydroxyproline epimerase: M634_08560.
2. cis-4-Hydroxy-D-proline <=> 1-Pyrroline-4-hydroxy-2-carboxylate. cis-4-Hydroxy-D-proline + Acceptor <=> 1-Pyrroline-4-hydroxy-2-carboxylate + Reduced acceptor (R11428, EC 1.5.99.-). Catalysed by D-hydroxyproline dehydrogenase: M634_08565.
3. 1-Pyrroline-4-hydroxy-2-carboxylate <=> 2,5-Dioxopentanoate. 1-Pyrroline-4-hydroxy-2-carboxylate + H2O <=> 2,5-Dioxopentanoate + Ammonia (R02280, EC 3.5.4.22). Catalysed by 1-pyrroline-4-hydroxy-2-carboxylate deaminase: M634_08580.
4. 2,5-Dioxopentanoate <=> 2-Oxoglutarate. 2,5-Dioxopentanoate + NADP+ + H2O <=> 2-Oxoglutarate + NADPH + H+ (R00264, EC 1.2.1.26). Catalysed by 2,5-dioxopentanoate dehydrogenase: M634_08555.

Thiamine salvage pathway, HMP/HET => TMP (module M00899, complete in this genome):
1. 5-(2-Hydroxyethyl)-4-methylthiazole <=> 4-Methyl-5-(2-phosphooxyethyl)thiazole. ATP + 5-(2-Hydroxyethyl)-4-methylthiazole <=> ADP + 4-Methyl-5-(2-phosphooxyethyl)thiazole (R04448, EC 2.7.1.50). Catalysed by hydroxyethylthiazole kinase: M634_18715.
2. New starting compound: 4-Amino-5-hydroxymethyl-2-methylpyrimidine <=> 4-Amino-2-methyl-5-(phosphooxymethyl)pyrimidine. ATP + 4-Amino-5-hydroxymethyl-2-methylpyrimidine <=> ADP + 4-Amino-2-methyl-5-(phosphooxymethyl)pyrimidine (R03471, EC 2.7.1.49). Catalysed by hydroxymethylpyrimidine/phosphomethylpyrimidine kinase: M634_18740.
3. 4-Amino-2-methyl-5-(phosphooxymethyl)pyrimidine <=> 4-Amino-5-hydroxymethyl-2-methylpyrimidine diphosphate. Reaction R04509 (M634_18740), as in step 7 of module M00127.
4. 4-Amino-5-hydroxymethyl-2-methylpyrimidine diphosphate + 4-Methyl-5-(2-phosphooxyethyl)thiazole <=> Thiamin monophosphate. 4-Amino-5-hydroxymethyl-2-methylpyrimidine diphosphate + 4-Methyl-5-(2-phosphooxyethyl)thiazole <=> Diphosphate + Thiamin monophosphate (R03223, EC 2.5.1.3). Catalysed by thiamine-phosphate pyrophosphorylase: thiE, M634_18710.

Serine biosynthesis, glycerate-3P => serine (module M00020, complete in this genome):
1. 3-Phospho-D-glycerate <=> 3-Phosphonooxypyruvate. 3-Phospho-D-glycerate + NAD+ <=> 3-Phosphonooxypyruvate + NADH + H+ (R01513, EC 1.1.1.95). Catalysed by D-3-phosphoglycerate dehydrogenase / 2-oxoglutarate reductase: M634_15375.
2. 3-Phosphonooxypyruvate <=> O-Phospho-L-serine. O-Phospho-L-serine + 2-Oxoglutarate <=> 3-Phosphonooxypyruvate + L-Glutamate (R04173, EC 2.6.1.52). Catalysed by phosphoserine aminotransferase: M634_08135.
3. O-Phospho-L-serine <=> L-Serine. O-Phospho-L-serine + H2O <=> L-Serine + Orthophosphate (R00582, EC 3.1.3.3). Catalysed by phosphoserine phosphatase: M634_14530.

Phenylalanine biosynthesis, chorismate => phenylpyruvate => phenylalanine (module M00024, complete in this genome):
1. Chorismate <=> Prephenate (R01715, EC 5.4.99.5). Catalysed by chorismate mutase / prephenate dehydratase: pheA (M634_04650); chorismate mutase / prephenate dehydrogenase: tyrA (M634_04610).
2. Prephenate <=> Phenylpyruvate. Prephenate <=> Phenylpyruvate + H2O + CO2 (R01373, EC 4.2.1.51, 4.2.1.91). Catalysed by cyclohexadienyl dehydratase: M634_01950; chorismate mutase / prephenate dehydratase: pheA.
3. Phenylpyruvate <=> L-Phenylalanine. L-Phenylalanine + 2-Oxoglutarate <=> Phenylpyruvate + L-Glutamate (R00694, EC 2.6.1.1, 2.6.1.57, 2.6.1.9). Catalysed by aspartate aminotransferase: M634_22630; histidinol-phosphate aminotransferase: M634_07615; aromatic-amino-acid transaminase: M634_11710.

Proline biosynthesis, glutamate => proline (module M00015, complete in this genome):
1. L-Glutamate <=> L-Glutamyl 5-phosphate. ATP + L-Glutamate <=> ADP + L-Glutamyl 5-phosphate (R00239, EC 2.7.2.11). Catalysed by glutamate 5-kinase: M634_05300.
2. L-Glutamyl 5-phosphate <=> L-Glutamate 5-semialdehyde. L-Glutamate 5-semialdehyde + Orthophosphate + NADP+ <=> L-Glutamyl 5-phosphate + NADPH + H+ (R03313, EC 1.2.1.41). Catalysed by glutamate-5-semialdehyde dehydrogenase: M634_05305.
3. L-Glutamate 5-semialdehyde <=> (S)-1-Pyrroline-5-carboxylate. L-Glutamate 5-semialdehyde <=> (S)-1-Pyrroline-5-carboxylate + H2O (R03314). Non-enzymatic.
4. (S)-1-Pyrroline-5-carboxylate <=> L-Proline. L-Proline + NADP+ <=> (S)-1-Pyrroline-5-carboxylate + NADPH + H+ (R01251, EC 1.5.1.2). Catalysed by pyrroline-5-carboxylate reductase: M634_15500.

Betaine biosynthesis, choline => betaine (module M00555, complete in this genome):
1. Choline <=> Betaine aldehyde. Choline + Acceptor <=> Betaine aldehyde + Reduced acceptor (R01025, EC 1.1.99.1). Catalysed by choline dehydrogenase: M634_20985.
2. Betaine aldehyde <=> Betaine. Betaine aldehyde + NAD+ + H2O <=> Betaine + NADH + 2 H+ (R02565, EC 1.2.1.8). Catalysed by betaine-aldehyde dehydrogenase: M634_20980. Alternatively: Betaine aldehyde + NADP+ + H2O <=> Betaine + NADPH + 2 H+ (R02566, EC 1.2.1.8). Catalysed by betaine-aldehyde dehydrogenase: M634_20980.

Phosphatidylethanolamine (PE) biosynthesis, PA => PS => PE (module M00093, complete in this genome):
1. Phosphatidate <=> CDP-diacylglycerol. CTP + Phosphatidate <=> Diphosphate + CDP-diacylglycerol (R01799, EC 2.7.7.41). Catalysed by phosphatidate cytidylyltransferase: M634_13960.
2. CDP-diacylglycerol <=> Phosphatidylserine. CDP-diacylglycerol + L-Serine <=> CMP + Phosphatidylserine (R01800, EC 2.7.8.8). Catalysed by CDP-diacylglycerol---serine O-phosphatidyltransferase: pssA (M634_01175).
3. Phosphatidylserine <=> Phosphatidylethanolamine. Phosphatidylserine <=> Phosphatidylethanolamine + CO2 (R02055, EC 4.1.1.65). Catalysed by phosphatidylserine decarboxylase: psd (M634_00640).

Arginine biosynthesis, ornithine => arginine (module M00844, complete in this genome):
1. Carbamoyl phosphate + L-Ornithine <=> L-Citrulline. Carbamoyl phosphate + L-Ornithine <=> Orthophosphate + L-Citrulline (R01398, EC 2.1.3.3). Catalysed by ornithine carbamoyltransferase: M634_15800.
2. L-Citrulline + L-Aspartate <=> N-(L-Arginino)succinate. ATP + L-Citrulline + L-Aspartate <=> AMP + Diphosphate + N-(L-Arginino)succinate (R01954, EC 6.3.4.5). Catalysed by argininosuccinate synthase: M634_00265.
3. N-(L-Arginino)succinate <=> L-Arginine + Fumarate. N-(L-Arginino)succinate <=> Fumarate + L-Arginine (R01086, EC 4.3.2.1). Catalysed by argininosuccinate lyase / amino-acid N-acetyltransferase: M634_00260.

Cysteine biosynthesis, serine => cysteine (module M00021, complete in this genome):
1. L-Serine <=> O-Acetyl-L-serine. L-Serine + Acetyl-CoA <=> O-Acetyl-L-serine + CoA (R00586, EC 2.3.1.30). Catalysed by serine O-acetyltransferase: cysE (M634_00685).
2. O-Acetyl-L-serine + Hydrogen sulfide <=> L-Cysteine. O-Acetyl-L-serine + Hydrogen sulfide <=> L-Cysteine + Acetate (R00897, EC 2.5.1.47). Catalysed by cysteine synthase: M634_05975, M634_06760.

C10-C20 isoprenoid biosynthesis, bacteria (module M00364, complete in this genome):
1. Dimethylallyl diphosphate + Isopentenyl diphosphate <=> Geranyl diphosphate. Dimethylallyl diphosphate + Isopentenyl diphosphate <=> Diphosphate + Geranyl diphosphate (R01658, EC 2.5.1.1). Catalysed by farnesyl diphosphate synthase: M634_05355.
2. Geranyl diphosphate + Isopentenyl diphosphate <=> trans,trans-Farnesyl diphosphate. Geranyl diphosphate + Isopentenyl diphosphate <=> Diphosphate + trans,trans-Farnesyl diphosphate (R02003, EC 2.5.1.10). Catalysed by farnesyl diphosphate synthase: M634_05355.
3. trans,trans-Farnesyl diphosphate + Isopentenyl diphosphate <=> Geranylgeranyl diphosphate. Reaction R02061. No gene is listed for this step.

Glutathione biosynthesis, glutamate => glutathione (module M00118, complete in this genome):
1. L-Glutamate <=> gamma-L-Glutamyl-L-cysteine. ATP + L-Glutamate + L-Cysteine <=> ADP + Orthophosphate + gamma-L-Glutamyl-L-cysteine (R00894, EC 6.3.2.2). Catalysed by glutamate---cysteine ligase: M634_15075.
2. gamma-L-Glutamyl-L-cysteine <=> Glutathione. ATP + gamma-L-Glutamyl-L-cysteine + Glycine <=> ADP + Orthophosphate + Glutathione (R00497, EC 6.3.2.3). Catalysed by glutathione synthase: M634_15470.

Phosphate acetyltransferase-acetate kinase pathway, acetyl-CoA => acetate (module M00579, complete in this genome):
1. Acetyl-CoA <=> Acetyl phosphate. Acetyl-CoA + Orthophosphate <=> CoA + Acetyl phosphate (R00230, EC 2.3.1.8). Catalysed by phosphate acetyltransferase: M634_12615.
2. Acetyl phosphate <=> Acetate. ATP + Acetate <=> ADP + Acetyl phosphate (R00315, EC 2.7.2.1). Catalysed by acetate kinase: M634_12610, M634_23490.

Glycogen degradation, glycogen => glucose-6P (module M00855, complete in this genome):
1. Starch <=> D-Glucose 1-phosphate. Starch + Orthophosphate <=> Amylose + D-Glucose 1-phosphate (R02111, EC 2.4.1.1). Catalysed by glycogen phosphorylase: M634_17560; 4-alpha-glucanotransferase: M634_17555; pullulanase: M634_17650.
2. D-Glucose 1-phosphate <=> D-Glucose 6-phosphate (R08639, EC 5.4.2.2). Catalysed by phosphoglucomutase: M634_06205.

Proline degradation, proline => glutamate (module M00970, complete in this genome):
1. L-Proline <=> (S)-1-Pyrroline-5-carboxylate. L-Proline + Quinone <=> (S)-1-Pyrroline-5-carboxylate + Hydroquinone (R01253, EC 1.5.5.2). Catalysed by RHH-type transcriptional regulator, proline utilization regulon repressor / proline dehydrogenase / delta 1-pyrroline-5-carboxylate dehydrogenase: M634_18070.
2. (S)-1-Pyrroline-5-carboxylate <=> L-Glutamate 5-semialdehyde. L-Glutamate 5-semialdehyde <=> (S)-1-Pyrroline-5-carboxylate + H2O (R03314). Non-enzymatic.
3. L-Glutamate 5-semialdehyde <=> L-Glutamate. L-Glutamate 5-semialdehyde + NADP+ + H2O <=> L-Glutamate + NADPH + H+ (R13148, EC 1.2.1.88). Catalysed by RHH-type transcriptional regulator, proline utilization regulon repressor / proline dehydrogenase / delta 1-pyrroline-5-carboxylate dehydrogenase: M634_18070.

UDP-GlcA/GalA biosynthesis, UDP-Glc => UDP-GlcA => UDP-GalA (module M00999, complete in this genome):
1. UDP-glucose <=> UDP-glucuronate. UDP-glucose + H2O + 2 NAD+ <=> UDP-glucuronate + 2 NADH + 2 H+ (R00286, EC 1.1.1.22). Catalysed by UDPglucose 6-dehydrogenase: M634_03180.
2. UDP-glucuronate <=> UDP-D-galacturonate (R01385, EC 5.1.3.6). Catalysed by UDP-glucuronate 4-epimerase: M634_12310.

Glycolysis (Embden-Meyerhof pathway), glucose => pyruvate (module M00001, partly present):
1. alpha-D-Glucose <=> alpha-D-Glucose 6-phosphate. Reaction R01786 or R02189 or R09085. No gene is listed for this step.
2. alpha-D-Glucose 6-phosphate <=> D-Fructose 6-phosphate. Reaction R13199 (pgi), as in step 9 of module M00004.
3. D-Fructose 6-phosphate <=> D-Fructose 1,6-bisphosphate. ATP + D-Fructose 6-phosphate <=> ADP + D-Fructose 1,6-bisphosphate (R00756, EC 2.7.1.11). Catalysed by 6-phosphofructokinase 1: M634_00790.
4. D-Fructose 1,6-bisphosphate <=> Glycerone phosphate + D-Glyceraldehyde 3-phosphate. Reaction R01068 (M634_15410), as in step 7 of module M00003.
5. Glycerone phosphate <=> D-Glyceraldehyde 3-phosphate. Reaction R01015 (M634_03195), as in step 6 of module M00003.
6. D-Glyceraldehyde 3-phosphate <=> 3-Phospho-D-glyceroyl phosphate. Reaction R01061 (M634_12970, M634_20400), as in step 5 of module M00003.
7. 3-Phospho-D-glyceroyl phosphate <=> 3-Phospho-D-glycerate. Reaction R01512 (M634_15415), as in step 4 of module M00003.
8. 3-Phospho-D-glycerate <=> 2-Phospho-D-glycerate. Reaction R01518 (M634_00660), as in step 3 of module M00003.
9. 2-Phospho-D-glycerate <=> Phosphoenolpyruvate. Reaction R00658 (eno), as in step 2 of module M00003.
10. Phosphoenolpyruvate <=> Pyruvate. ATP + Pyruvate <=> ADP + Phosphoenolpyruvate (R00200, EC 2.7.1.40). Catalysed by pyruvate kinase: M634_03755, M634_12390, M634_22085.

Reductive citrate cycle (Arnon-Buchanan cycle) (module M00173, partly present):
1. Acetyl-CoA <=> Pyruvate. Reaction R01196 or R10866. No gene is listed for this step.
2. Pyruvate <=> Phosphoenolpyruvate. ATP + Pyruvate + H2O <=> AMP + Phosphoenolpyruvate + Orthophosphate (R00199, EC 2.7.9.2). Catalysed by pyruvate, water dikinase: M634_19995.
3. Phosphoenolpyruvate <=> Oxaloacetate. Orthophosphate + Oxaloacetate <=> H2O + Phosphoenolpyruvate + CO2 (R00345, EC 4.1.1.31). Catalysed by phosphoenolpyruvate carboxylase: M634_00285.
4. Oxaloacetate <=> (S)-Malate. Reaction R00342 (M634_03605), as in step 10 of module M00009.
5. (S)-Malate <=> Fumarate. Reaction R01082 (M634_11260, M634_00875, M634_24010), as in step 9 of module M00009.
6. Fumarate <=> Succinate. Reaction R02164 (sdhA, sdhB, sdhC, sdhD, M634_00720, M634_00725, M634_00730, M634_00735), as in step 8 of module M00009.
7. Succinate <=> Succinyl-CoA. Reaction R00405 (M634_06260, sucC), as in step 7 of module M00009.
8. Succinyl-CoA <=> 2-Oxoglutarate. Reaction R01197. No gene is listed for this step.
9. 2-Oxoglutarate <=> Isocitrate. Reaction R00267 (M634_07055), as in step 3 of module M00009.
10. Isocitrate <=> cis-Aconitate. Reaction R01900 (M634_21440, M634_14870), as in step 2 of module M00009.
11. cis-Aconitate <=> Citrate. Reaction R01325 (M634_21440, M634_14870), as in step 2 of module M00009.
12. Citrate <=> (3S)-Citryl-CoA. Reaction R01322. No gene is listed for this step.
13. (3S)-Citryl-CoA <=> Oxaloacetate + Acetyl-CoA. Reaction R00354. No gene is listed for this step.

Pimeloyl-ACP biosynthesis, BioC-BioH pathway, malonyl-ACP => pimeloyl-ACP (module M00572, partly present):
1. Malonyl-[acyl-carrier protein] <=> Malonyl-[acp] methyl ester. S-Adenosyl-L-methionine + Malonyl-[acyl-carrier protein] <=> S-Adenosyl-L-homocysteine + Malonyl-[acp] methyl ester (R09543, EC 2.1.1.197). Catalysed by malonyl-CoA O-methyltransferase: M634_07500.
2. Malonyl-[acp] methyl ester <=> 3-Ketoglutaryl-[acp] methyl ester. Malonyl-[acp] methyl ester + Malonyl-[acyl-carrier protein] <=> 3-Ketoglutaryl-[acp] methyl ester + CO2 + Acyl-carrier protein (R10115, EC 2.3.1.179, 2.3.1.41). Catalysed by 3-oxoacyl-[acyl-carrier-protein] synthase I: M634_06430, M634_13370; 3-oxoacyl-[acyl-carrier-protein] synthase II: M634_06415, M634_12460.
3. 3-Ketoglutaryl-[acp] methyl ester <=> 3-Hydroxyglutaryl-[acp] methyl ester. 3-Ketoglutaryl-[acp] methyl ester + NADPH + H+ <=> 3-Hydroxyglutaryl-[acp] methyl ester + NADP+ (R10116, EC 1.1.1.100). Catalysed by 3-oxoacyl-[acyl-carrier protein] reductase: fabG, M634_12470, M634_20145.
4. 3-Hydroxyglutaryl-[acp] methyl ester <=> Enoylglutaryl-[acp] methyl ester. 3-Hydroxyglutaryl-[acp] methyl ester <=> Enoylglutaryl-[acp] methyl ester + H2O (R10117, EC 4.2.1.59). Catalysed by 3-hydroxyacyl-[acyl-carrier-protein] dehydratase: M634_13930.
5. Enoylglutaryl-[acp] methyl ester <=> Glutaryl-[acp] methyl ester. Reaction R10118. No gene is listed for this step.
6. Glutaryl-[acp] methyl ester <=> 3-Ketopimeloyl-[acp] methyl ester. Glutaryl-[acp] methyl ester + Malonyl-[acyl-carrier protein] <=> 3-Ketopimeloyl-[acp] methyl ester + CO2 + Acyl-carrier protein (R10119, EC 2.3.1.179, 2.3.1.41). Catalysed by 3-oxoacyl-[acyl-carrier-protein] synthase I: M634_06430, M634_13370; 3-oxoacyl-[acyl-carrier-protein] synthase II: M634_06415, M634_12460.
7. 3-Ketopimeloyl-[acp] methyl ester <=> 3-Hydroxypimeloyl-[acp] methyl ester. 3-Ketopimeloyl-[acp] methyl ester + NADPH + H+ <=> 3-Hydroxypimeloyl-[acp] methyl ester + NADP+ (R10120, EC 1.1.1.100). Catalysed by 3-oxoacyl-[acyl-carrier protein] reductase: fabG, M634_12470, M634_20145.
8. 3-Hydroxypimeloyl-[acp] methyl ester <=> Enoylpimeloyl-[acp] methyl ester. 3-Hydroxypimeloyl-[acp] methyl ester <=> Enoylpimeloyl-[acp] methyl ester + H2O (R10121, EC 4.2.1.59). Catalysed by 3-hydroxyacyl-[acyl-carrier-protein] dehydratase: M634_13930.
9. Enoylpimeloyl-[acp] methyl ester <=> Pimeloyl-[acyl-carrier protein] methyl ester. Reaction R10122. No gene is listed for this step.
10. Pimeloyl-[acyl-carrier protein] methyl ester <=> Pimeloyl-[acyl-carrier protein]. Pimeloyl-[acyl-carrier protein] methyl ester + H2O <=> Pimeloyl-[acyl-carrier protein] + Methanol (R09725, EC 3.1.1.85). Catalysed by pimeloyl-[acyl-carrier protein] methyl ester esterase: M634_02740.

Formaldehyde assimilation, serine pathway (module M00346, partly present):
1. Glycine <=> L-Serine. Reaction R00945 (glyA, M634_21985), as in step 1 of module M00140.
2. L-Serine <=> Hydroxypyruvate. L-Serine + Glyoxylate <=> Hydroxypyruvate + Glycine (R00588, EC 2.6.1.45). Catalysed by alanine-glyoxylate transaminase / serine-glyoxylate transaminase / serine-pyruvate transaminase: M634_16105.
3. Hydroxypyruvate <=> D-Glycerate. D-Glycerate + NAD+ <=> Hydroxypyruvate + NADH + H+ (R01388, EC 1.1.1.29). Catalysed by glycerate dehydrogenase: M634_15925.
4. D-Glycerate <=> 2-Phospho-D-glycerate. D-Glycerate + ATP <=> 2-Phospho-D-glycerate + ADP (R08572, EC 2.7.1.165). Catalysed by glycerate 2-kinase: M634_18645.
5. 2-Phospho-D-glycerate <=> Phosphoenolpyruvate. Reaction R00658 (eno), as in step 2 of module M00003.
6. Phosphoenolpyruvate <=> Oxaloacetate. Reaction R00345 (M634_00285), as in step 3 of module M00173.
7. Oxaloacetate <=> (S)-Malate. Reaction R00342 (M634_03605), as in step 10 of module M00009.
8. (S)-Malate <=> L-Malyl-CoA. Reaction R01256. No gene is listed for this step.
9. L-Malyl-CoA <=> Glyoxylate. Reaction R00473. No gene is listed for this step.
10. Glyoxylate <=> Glycine. Reaction R00588 (M634_16105), as in step 2 of module M00346.

Photorespiration (module M00532, partly present):
1. D-Ribulose 1,5-bisphosphate <=> 2-Phosphoglycolate + 3-Phospho-D-glycerate. Reaction R03140. No gene is listed for this step.
2. 2-Phosphoglycolate <=> Glycolate. 2-Phosphoglycolate + H2O <=> Glycolate + Orthophosphate (R01334, EC 3.1.3.18). Catalysed by phosphoglycolate phosphatase: M634_00480.
3. Glycolate + Oxygen <=> Glyoxylate + Hydrogen peroxide. Reaction R00475. No gene is listed for this step.
4. Hydrogen peroxide => Oxygen. 2 Hydrogen peroxide <=> Oxygen + 2 H2O (R00009, EC 1.11.1.6). Catalysed by catalase: M634_16565, M634_19690.
5. From the product of step 3: Glyoxylate + L-Glutamate <=> 2-Oxoglutarate + Glycine. Glycine + 2-Oxoglutarate <=> Glyoxylate + L-Glutamate (R00372, EC 2.6.1.44, 2.6.1.-). Catalysed by alanine-glyoxylate transaminase / serine-glyoxylate transaminase / serine-pyruvate transaminase: M634_16105; 2-aminoadipate transaminase: M634_20105.
* Alternative to step 5: Glyoxylate <=> Glycine. L-Alanine + Glyoxylate <=> Pyruvate + Glycine (R00369, EC 2.6.1.44, 2.6.1.-). Catalysed by alanine-glyoxylate transaminase / serine-glyoxylate transaminase / serine-pyruvate transaminase: M634_16105; 2-aminoadipate transaminase: M634_20105.
6. Glycine <=> L-Serine. Reaction R00945 (glyA, M634_21985), as in step 1 of module M00140.
